AGORA2 Escherichia coli KTE137: Transport, periplasmatic (part 5 of 6)
Organism: Escherichia coli KTE137
1137 reactions.

- ATP [cytosol] + H2O [cytosol] + 3-(n-Morpholino)Propanesulfonic Acid [periplasm] → ADP [cytosol] + H+ [cytosol] + 3-(n-Morpholino)Propanesulfonic Acid [cytosol] + phosphate [cytosol]. MOPS transport via ABC system, periplasmatic, no gene assigned.
- Menaquinone 7 [cytosol] → Menaquinone 7 [periplasm]. Menaquinone 7 secretion, periplasmatic, no gene assigned.
- Menaquinone 7 [extracellular space] ⇌ Menaquinone 7 [periplasm]. Menaquinone 7 diffusion extracellular to periplasm, no gene assigned.
- Morphine 3-Glucuronide [extracellular space] ⇌ Morphine 3-Glucuronide [periplasm]. Morphine 3-Glucuronide diffusion extracellular to periplasm, no gene assigned.
- H+ [periplasm] + Morphine 3-Glucuronide [periplasm] → H+ [cytosol] + Morphine 3-Glucuronide [cytosol]. Glucuronate transport in via proton symport Morphine 3-Glucuronide, periplasmatic, no gene assigned.
- Morphine 6-Glucuronide [extracellular space] ⇌ Morphine 6-Glucuronide [periplasm]. Morphine 6-Glucuronide diffusion extracellular to periplasm, no gene assigned.
- H+ [periplasm] + Morphine 6-Glucuronide [periplasm] → H+ [cytosol] + Morphine 6-Glucuronide [cytosol]. Glucuronate transport in via proton symport Morphine 6-Glucuronide, periplasmatic, no gene assigned.
- Morphine [cytosol] → Morphine [periplasm]. beta-glucuronidase reaction product export Morphine, periplasmatic, no gene assigned.
- Morphine [extracellular space] ⇌ Morphine [periplasm]. Morphine diffusion extracellular to periplasm, no gene assigned.
- methanesulfonate [extracellular space] ⇌ methanesulfonate [periplasm]. methanesulfonate diffusion extracellular to periplasm, no gene assigned.
- ATP [cytosol] + H2O [cytosol] + methanesulfonate [periplasm] → ADP [cytosol] + H+ [cytosol] + methanesulfonate [cytosol] + phosphate [cytosol]. methanesulfonate transport via ABC system (periplasm), periplasmatic, no gene assigned.
- 5-Methyltetrahydrofolate [cytosol] → 5-Methyltetrahydrofolate [periplasm]. Transport of Thf, Extracellular , periplasmatic, no gene assigned.
- Metronidazole Beta-D-Glucuronide [extracellular space] ⇌ Metronidazole Beta-D-Glucuronide [periplasm]. Metronidazole Beta-D-Glucuronide diffusion extracellular to periplasm, no gene assigned.
- H+ [periplasm] + Metronidazole Beta-D-Glucuronide [periplasm] → H+ [cytosol] + Metronidazole Beta-D-Glucuronide [cytosol]. Glucuronate transport in via proton symport Metronidazole Beta-D-Glucuronide, periplasmatic, no gene assigned.
- Metronidazole [cytosol] → Metronidazole [periplasm]. beta-glucuronidase reaction product export Metronidazole, periplasmatic, no gene assigned.
- Metronidazole [extracellular space] ⇌ Metronidazole [periplasm]. Metronidazole diffusion extracellular to periplasm, no gene assigned.
- Sodium [extracellular space] ⇌ Sodium [periplasm]. Sodium diffusion extracellular to periplasm, no gene assigned.
- H+ [cytosol] + Nicotinate [cytosol] ⇌ H+ [periplasm] + Nicotinate [periplasm]. Nicotinic acid transport by proton symport reversible, periplasmatic, no gene assigned.
- Nicotinate [extracellular space] ⇌ Nicotinate [periplasm]. Nicotinate diffusion extracellular to periplasm, no gene assigned.
- H+ [periplasm] + Sodium [cytosol] ⇌ H+ [cytosol] + Sodium [periplasm]. Sodium Proton Antiporter (H:Na Is 1:1), periplasmatic, no gene assigned.
- H+ [cytosol] + Nicotinamide [cytosol] ⇌ H+ [periplasm] + Nicotinamide [periplasm]. Nicotinamide transport by proton symport reversible, periplasmatic, no gene assigned.
- Nicotinamide [extracellular space] ⇌ Nicotinamide [periplasm]. Nicotinamide diffusion extracellular to periplasm, no gene assigned.
- Ammonium [periplasm] ⇌ Ammonium [cytosol]. Transport of Ammonium ion, periplasmatic, no gene assigned.
- Ammonium [extracellular space] ⇌ Ammonium [periplasm]. Ammonium diffusion extracellular to periplasm, no gene assigned.
- NMN [extracellular space] ⇌ NMN [periplasm]. NMN diffusion extracellular to periplasm, no gene assigned.
- NMN [periplasm] → NMN [cytosol]. NMN permease, periplasmatic, no gene assigned.
- Nitrite [extracellular space] ⇌ Nitrite [periplasm]. Nitrite diffusion extracellular to periplasm, no gene assigned.
- H+ [periplasm] + Nitrite [periplasm] → H+ [cytosol] + Nitrite [cytosol]. nitrite transport in via proton symport, irreversible, periplasmatic, no gene assigned.
- Nitrite [cytosol] + Nitrate [periplasm] → Nitrite [periplasm] + Nitrate [cytosol]. nitrate transport in via nitrite antiport, periplasmatic, no gene assigned.
- Nitrate [extracellular space] ⇌ Nitrate [periplasm]. Nitrate diffusion extracellular to periplasm, no gene assigned.
- ATP [cytosol] + H2O [cytosol] + Nitrate [periplasm] → ADP [cytosol] + H+ [cytosol] + Nitrate [cytosol] + phosphate [cytosol]. nitrate transport via ABC system, periplasmatic (EC 3.6.3.26), no gene assigned.
- H+ [periplasm] + Nitrate [periplasm] → H+ [cytosol] + Nitrate [cytosol]. nitrate transport in via proton symport, periplasmatic, no gene assigned.
- Nisoldipine (M5) Glucuronide [extracellular space] ⇌ Nisoldipine (M5) Glucuronide [periplasm]. Nisoldipine (M5) Glucuronide diffusion extracellular to periplasm, no gene assigned.
- H+ [periplasm] + Nisoldipine (M5) Glucuronide [periplasm] → H+ [cytosol] + Nisoldipine (M5) Glucuronide [cytosol]. Glucuronate transport in via proton symport Nisoldipine (M5) Glucuronide, periplasmatic, no gene assigned.
- Nisoldipine (M5) [cytosol] → Nisoldipine (M5) [periplasm]. beta-glucuronidase reaction product export Nisoldipine (M5), periplasmatic, no gene assigned.
- Nisoldipine (M5) [extracellular space] ⇌ Nisoldipine (M5) [periplasm]. Nisoldipine (M5) diffusion extracellular to periplasm, no gene assigned.
- Norverapamil Glucuronide [extracellular space] ⇌ Norverapamil Glucuronide [periplasm]. Norverapamil Glucuronide diffusion extracellular to periplasm, no gene assigned.
- H+ [periplasm] + Norverapamil Glucuronide [periplasm] → H+ [cytosol] + Norverapamil Glucuronide [cytosol]. Glucuronate transport in via proton symport Norverapamil Glucuronide, periplasmatic, no gene assigned.
- Norverapamil [extracellular space] ⇌ Norverapamil [periplasm]. Norverapamil diffusion extracellular to periplasm, no gene assigned.
- N-Hydroxylated Phenacetin Glucuronide [extracellular space] ⇌ N-Hydroxylated Phenacetin Glucuronide [periplasm]. N-Hydroxylated Phenacetin Glucuronide diffusion extracellular to periplasm, no gene assigned.
- N-Hydroxylated Phenacetin Glucuronide [periplasm] + H+ [periplasm] → N-Hydroxylated Phenacetin Glucuronide [cytosol] + H+ [cytosol]. Glucuronate transport in via proton symport N-Hydroxylated Phenacetin Glucuronide, periplasmatic, no gene assigned.
- N-Hydroxylated Phenacetin [cytosol] → N-Hydroxylated Phenacetin [periplasm]. beta-glucuronidase reaction product export N-Hydroxylated Phenacetin, periplasmatic, no gene assigned.
- N-Hydroxylated Phenacetin [extracellular space] ⇌ N-Hydroxylated Phenacetin [periplasm]. N-Hydroxylated Phenacetin diffusion extracellular to periplasm, no gene assigned.
- O2 [periplasm] → O2 [cytosol]. O2 transport in via diffusion, periplasmatic, no gene assigned.
- O2 [extracellular space] ⇌ O2 [periplasm]. O2 diffusion extracellular to periplasm, no gene assigned.
- octadecanoate (n-C18:0) [extracellular space] ⇌ octadecanoate (n-C18:0) [periplasm]. octadecanoate (n-C18:0) diffusion extracellular to periplasm, no gene assigned.
- H+ [periplasm] + octadecanoate (n-C18:0) [periplasm] → H+ [cytosol] + octadecanoate (n-C18:0) [cytosol]. Octadecanoate transport via proton symport, periplasmatic, no gene assigned.
- O-Desmethylepigalantamine Glucuronide [extracellular space] ⇌ O-Desmethylepigalantamine Glucuronide [periplasm]. O-Desmethylepigalantamine Glucuronide diffusion extracellular to periplasm, no gene assigned.
- H+ [periplasm] + O-Desmethylepigalantamine Glucuronide [periplasm] → H+ [cytosol] + O-Desmethylepigalantamine Glucuronide [cytosol]. Glucuronate transport in via proton symport O-Desmethylepigalantamine Glucuronide, periplasmatic, no gene assigned.
- O-Desmethylepigalantamine [cytosol] → O-Desmethylepigalantamine [periplasm]. beta-glucuronidase reaction product export O-Desmethylepigalantamine, periplasmatic, no gene assigned.
- O-Desmethylepigalantamine [extracellular space] ⇌ O-Desmethylepigalantamine [periplasm]. O-Desmethylepigalantamine diffusion extracellular to periplasm, no gene assigned.
- O-Desmethylgalantamine Glucuronide [extracellular space] ⇌ O-Desmethylgalantamine Glucuronide [periplasm]. O-Desmethylgalantamine Glucuronide diffusion extracellular to periplasm, no gene assigned.
- H+ [periplasm] + O-Desmethylgalantamine Glucuronide [periplasm] → H+ [cytosol] + O-Desmethylgalantamine Glucuronide [cytosol]. Glucuronate transport in via proton symport O-Desmethylgalantamine Glucuronide, periplasmatic, no gene assigned.
- O-Desmethylgalantamine [cytosol] → O-Desmethylgalantamine [periplasm]. beta-glucuronidase reaction product export O-Desmethylgalantamine, periplasmatic, no gene assigned.
- O-Desmethylgalantamine [extracellular space] ⇌ O-Desmethylgalantamine [periplasm]. O-Desmethylgalantamine diffusion extracellular to periplasm, no gene assigned.
- Etravarine Monohydroxylated Glucuronide (M7) [extracellular space] ⇌ Etravarine Monohydroxylated Glucuronide (M7) [periplasm]. Etravarine Monohydroxylated Glucuronide (M7) diffusion extracellular to periplasm, no gene assigned.
- H+ [periplasm] + Etravarine Monohydroxylated Glucuronide (M7) [periplasm] → H+ [cytosol] + Etravarine Monohydroxylated Glucuronide (M7) [cytosol]. Glucuronate transport in via proton symport Etravarine Monohydroxylated Glucuronide (M7), periplasmatic, no gene assigned.
- Etravarine Monohydroxylated (M1, M2, M3) [cytosol] → Etravarine Monohydroxylated (M1, M2, M3) [periplasm]. beta-glucuronidase reaction product export Etravarine Monohydroxylated (M1  M2  M3), periplasmatic, no gene assigned.
- Etravarine Monohydroxylated (M1, M2, M3) [extracellular space] ⇌ Etravarine Monohydroxylated (M1, M2, M3) [periplasm]. Etravarine Monohydroxylated (M1, M2, M3) diffusion extracellular to periplasm, no gene assigned.
- Phenobarbital O-Glucuronide [extracellular space] ⇌ Phenobarbital O-Glucuronide [periplasm]. Phenobarbital O-Glucuronide diffusion extracellular to periplasm, no gene assigned.
- H+ [periplasm] + Phenobarbital O-Glucuronide [periplasm] → H+ [cytosol] + Phenobarbital O-Glucuronide [cytosol]. Glucuronate transport in via proton symport Phenobarbital O-Glucuronide, periplasmatic, no gene assigned.
- P-Hydroxyphenobarbital [cytosol] → P-Hydroxyphenobarbital [periplasm]. beta-glucuronidase reaction product export P-Hydroxyphenobarbital, periplasmatic, no gene assigned.
- P-Hydroxyphenobarbital [extracellular space] ⇌ P-Hydroxyphenobarbital [periplasm]. P-Hydroxyphenobarbital diffusion extracellular to periplasm, no gene assigned.
- oxalate(2-) [cytosol] → oxalate(2-) [periplasm]. Oxalate secretion by diffusion, periplasmatic, no gene assigned.
- oxalate(2-) [extracellular space] ⇌ oxalate(2-) [periplasm]. oxalate(2-) diffusion extracellular to periplasm, no gene assigned.
- phenylacetate [extracellular space] ⇌ phenylacetate [periplasm]. phenylacetate diffusion extracellular to periplasm, no gene assigned.
- H+ [periplasm] + phenylacetate [periplasm] ⇌ H+ [cytosol] + phenylacetate [cytosol]. phenylacetate transport in via proton symporter, periplasmatic, no gene assigned.
- Lead [extracellular space] ⇌ Lead [periplasm]. Lead diffusion extracellular to periplasm, no gene assigned.
- ATP [cytosol] + H2O [cytosol] + Lead [cytosol] → ADP [cytosol] + H+ [cytosol] + Lead [periplasm] + phosphate [cytosol]. Lead (Pb+2) ABC transporter, periplasmatic, no gene assigned.
- p-Cresol [extracellular space] ⇌ p-Cresol [periplasm]. p-Cresol diffusion extracellular to periplasm, no gene assigned.
- H+ [periplasm] + p-Cresol [periplasm] ⇌ H+ [cytosol] + p-Cresol [cytosol]. p-cresol transport via proton symport, periplasmatic, no gene assigned.
- Protoheme [extracellular space] ⇌ Protoheme [periplasm]. Protoheme diffusion extracellular to periplasm, no gene assigned.
- ATP [cytosol] + H2O [cytosol] + Protoheme [periplasm] → ADP [cytosol] + H+ [cytosol] + Protoheme [cytosol] + phosphate [cytosol]. Heme transport via ABC system, periplasmatic, no gene assigned.
- L-phenylalanine [extracellular space] ⇌ L-phenylalanine [periplasm]. L-phenylalanine diffusion extracellular to periplasm, no gene assigned.
- H+ [periplasm] + L-phenylalanine [periplasm] → H+ [cytosol] + L-phenylalanine [cytosol]. L-phenylalanine transport via proton symport, periplasmatic, no gene assigned.
- L-phenylalanine [periplasm] ⇌ L-phenylalanine [cytosol]. Transport of L-Phenylalanine  via Diffusion, periplasmatic, no gene assigned.
- 3-(3-Hydroxyphenyl)Propionate Glucuronide [extracellular space] ⇌ 3-(3-Hydroxyphenyl)Propionate Glucuronide [periplasm]. 3-(3-Hydroxyphenyl)Propionate Glucuronide diffusion extracellular to periplasm, no gene assigned.
- H+ [periplasm] + 3-(3-Hydroxyphenyl)Propionate Glucuronide [periplasm] → H+ [cytosol] + 3-(3-Hydroxyphenyl)Propionate Glucuronide [cytosol]. Glucuronate transport in via proton symport 3-(3-Hydroxyphenyl)Propionate Glucuronide, periplasmatic, no gene assigned.
- p-hydroxyphenylpropionic acid [cytosol] → p-hydroxyphenylpropionic acid [periplasm]. beta-glucuronidase reaction product export 3-(3-hydroxyphenyl)propionate, periplasmatic, no gene assigned.
- p-hydroxyphenylpropionic acid [extracellular space] ⇌ p-hydroxyphenylpropionic acid [periplasm]. p-hydroxyphenylpropionic acid diffusion extracellular to periplasm, no gene assigned.
- Phenacetin Glucuronide [extracellular space] ⇌ Phenacetin Glucuronide [periplasm]. Phenacetin Glucuronide diffusion extracellular to periplasm, no gene assigned.
- H+ [periplasm] + Phenacetin Glucuronide [periplasm] → H+ [cytosol] + Phenacetin Glucuronide [cytosol]. Glucuronate transport in via proton symport Phenacetin Glucuronide, periplasmatic, no gene assigned.
- Pimelate [extracellular space] ⇌ Pimelate [periplasm]. Pimelate diffusion extracellular to periplasm, no gene assigned.
- Pimelate [periplasm] ⇌ Pimelate [cytosol]. pimelate transport via diffusion, reversible, periplasmatic, no gene assigned.
- ATP [cytosol] + H2O [cytosol] + phosphate [periplasm] → ADP [cytosol] + H+ [cytosol] + 2 phosphate [cytosol]. phosphate transport via ABC system, periplasmatic, no gene assigned.
- H+ [periplasm] + phosphate [periplasm] → H+ [cytosol] + phosphate [cytosol]. PIt6b irreversible, periplasmatic, no gene assigned.
- 3 Sodium [periplasm] + phosphate [periplasm] → 3 Sodium [cytosol] + phosphate [cytosol]. PIt7ir, periplasmatic, no gene assigned.
- phosphate [extracellular space] ⇌ phosphate [periplasm]. hydrogenphosphate diffusion extracellular to periplasm, no gene assigned.
- (R)-Pantothenate [extracellular space] ⇌ (R)-Pantothenate [periplasm]. (R)-Pantothenate diffusion extracellular to periplasm, no gene assigned.
- Sodium [periplasm] + (R)-Pantothenate [periplasm] → Sodium [cytosol] + (R)-Pantothenate [cytosol]. Pantothenate sodium symporter, periplasmatic, no gene assigned.
- H+ [cytosol] + Propionate [cytosol] ⇌ H+ [periplasm] + Propionate [periplasm]. Propionate transport via proton symport reversible, periplasmatic, no gene assigned.
- Propionate [extracellular space] ⇌ Propionate [periplasm]. propionate diffusion extracellular to periplasm, no gene assigned.
- Diphosphate [cytosol] → Diphosphate [periplasm]. Diphosphate exporter, periplasmatic, no gene assigned.
- Diphosphate [extracellular space] ⇌ Diphosphate [periplasm]. Diphosphate diffusion extracellular to periplasm, no gene assigned.
- Phenylpropanoate [extracellular space] ⇌ Phenylpropanoate [periplasm]. Phenylpropanoate diffusion extracellular to periplasm, no gene assigned.
- H+ [periplasm] + Phenylpropanoate [periplasm] ⇌ H+ [cytosol] + Phenylpropanoate [cytosol]. 3-phenylpropionate transport via proton symport, reversible, periplasmatic, no gene assigned.
- Probenecid Acyl Beta-D-Glucuronide [extracellular space] ⇌ Probenecid Acyl Beta-D-Glucuronide [periplasm]. Probenecid Acyl Beta-D-Glucuronide diffusion extracellular to periplasm, no gene assigned.
- H+ [periplasm] + Probenecid Acyl Beta-D-Glucuronide [periplasm] → H+ [cytosol] + Probenecid Acyl Beta-D-Glucuronide [cytosol]. Glucuronate transport in via proton symport Probenecid Acyl Beta-D-Glucuronide, periplasmatic, no gene assigned.
- Probenecid [cytosol] → Probenecid [periplasm]. beta-glucuronidase reaction product export Probenecid, periplasmatic, no gene assigned.
- Probenecid [extracellular space] ⇌ Probenecid [periplasm]. Probenecid diffusion extracellular to periplasm, no gene assigned.
- Prontosil Glucuronide [extracellular space] ⇌ Prontosil Glucuronide [periplasm]. Prontosil Glucuronide diffusion extracellular to periplasm, no gene assigned.
- H+ [periplasm] + Prontosil Glucuronide [periplasm] → H+ [cytosol] + Prontosil Glucuronide [cytosol]. Glucuronate transport in via proton symport Prontosil Glucuronide, periplasmatic, no gene assigned.
- Prontosil [cytosol] → Prontosil [periplasm]. beta-glucuronidase reaction product export Prontosil, periplasmatic, no gene assigned.
- Prontosil [extracellular space] ⇌ Prontosil [periplasm]. Prontosil diffusion extracellular to periplasm, no gene assigned.
- Propranolol Glucuronide [extracellular space] ⇌ Propranolol Glucuronide [periplasm]. Propranolol Glucuronide diffusion extracellular to periplasm, no gene assigned.
- H+ [periplasm] + Propranolol Glucuronide [periplasm] → H+ [cytosol] + Propranolol Glucuronide [cytosol]. Glucuronate transport in via proton symport Propranolol Glucuronide, periplasmatic, no gene assigned.
- Propranolol [cytosol] → Propranolol [periplasm]. beta-glucuronidase reaction product export Propranolol, periplasmatic, no gene assigned.
- Propranolol [extracellular space] ⇌ Propranolol [periplasm]. Propranolol diffusion extracellular to periplasm, no gene assigned.
- L-proline [extracellular space] ⇌ L-proline [periplasm]. L-proline diffusion extracellular to periplasm, no gene assigned.
- L-proline [periplasm] ⇌ L-proline [cytosol]. Transport of Proline via Pat4, periplasmatic, no gene assigned.
- ATP [cytosol] + H2O [cytosol] + L-proline [periplasm] → ADP [cytosol] + H+ [cytosol] + phosphate [cytosol] + L-proline [cytosol]. L-proline transport via ABC system, periplasmatic, no gene assigned.
- H+ [periplasm] + L-proline [periplasm] → H+ [cytosol] + L-proline [cytosol]. L proline transport in via proton symport, periplasmatic, no gene assigned.
- Sodium [periplasm] + L-proline [periplasm] → Sodium [cytosol] + L-proline [cytosol]. Na+/Proline-L Symporter, periplasmatic, no gene assigned.
- Paroxetine Mii Glucuronide [extracellular space] ⇌ Paroxetine Mii Glucuronide [periplasm]. Paroxetine Mii Glucuronide diffusion extracellular to periplasm, no gene assigned.
- H+ [periplasm] + Paroxetine Mii Glucuronide [periplasm] → H+ [cytosol] + Paroxetine Mii Glucuronide [cytosol]. Glucuronate transport in via proton symport Paroxetine Mii Glucuronide, periplasmatic, no gene assigned.
- Paroxetine Mii [cytosol] → Paroxetine Mii [periplasm]. beta-glucuronidase reaction product export Paroxetine Mii, periplasmatic, no gene assigned.
- Paroxetine Mii [extracellular space] ⇌ Paroxetine Mii [periplasm]. Paroxetine Mii diffusion extracellular to periplasm, no gene assigned.
- Paroxetine Mi Glucuronide [extracellular space] ⇌ Paroxetine Mi Glucuronide [periplasm]. Paroxetine Mi Glucuronide diffusion extracellular to periplasm, no gene assigned.
- H+ [periplasm] + Paroxetine Mi Glucuronide [periplasm] → H+ [cytosol] + Paroxetine Mi Glucuronide [cytosol]. Glucuronate transport in via proton symport Paroxetine Mi Glucuronide, periplasmatic, no gene assigned.
- Paroxetine Mi [cytosol] → Paroxetine Mi [periplasm]. beta-glucuronidase reaction product export Paroxetine Mi, periplasmatic, no gene assigned.
- Paroxetine Mi [extracellular space] ⇌ Paroxetine Mi [periplasm]. Paroxetine Mi diffusion extracellular to periplasm, no gene assigned.
- pitavastatin-glucuronide [extracellular space] ⇌ pitavastatin-glucuronide [periplasm]. pitavastatin-glucuronide diffusion extracellular to periplasm, no gene assigned.
- H+ [periplasm] + pitavastatin-glucuronide [periplasm] → H+ [cytosol] + pitavastatin-glucuronide [cytosol]. Glucuronate transport in via proton symport pitavastatin-glucuronide, periplasmatic, no gene assigned.
- pitavastatin [cytosol] → pitavastatin [periplasm]. beta-glucuronidase reaction product export pitavastatin, periplasmatic, no gene assigned.
- pitavastatin [extracellular space] ⇌ pitavastatin [periplasm]. pitavastatin diffusion extracellular to periplasm, no gene assigned.
- pravastatin glucuronide [extracellular space] ⇌ pravastatin glucuronide [periplasm]. pravastatin glucuronide diffusion extracellular to periplasm, no gene assigned.
- H+ [periplasm] + pravastatin glucuronide [periplasm] → H+ [cytosol] + pravastatin glucuronide [cytosol]. Glucuronate transport in via proton symport pravastatin glucuronide, periplasmatic, no gene assigned.
- pravastatin [cytosol] → pravastatin [periplasm]. beta-glucuronidase reaction product export pravastatin, periplasmatic, no gene assigned.
- pravastatin [extracellular space] ⇌ pravastatin [periplasm]. pravastatin diffusion extracellular to periplasm, no gene assigned.
- Pyridoxamine [extracellular space] ⇌ Pyridoxamine [periplasm]. Pyridoxamine diffusion extracellular to periplasm, no gene assigned.
- ATP [cytosol] + H2O [cytosol] + Pyridoxamine [periplasm] → ADP [cytosol] + H+ [cytosol] + phosphate [cytosol] + Pyridoxamine [cytosol]. Pyridoxamine transport via ECF transporter, periplasmatic, no gene assigned.
- Pyridoxine [extracellular space] ⇌ Pyridoxine [periplasm]. Pyridoxine diffusion extracellular to periplasm, no gene assigned.
- ATP [cytosol] + H2O [cytosol] + Pyridoxine [periplasm] → ADP [cytosol] + H+ [cytosol] + phosphate [cytosol] + Pyridoxine [cytosol]. Pyridoxine transport via ECF transporter, periplasmatic, no gene assigned.
- Pyridoxal [extracellular space] ⇌ Pyridoxal [periplasm]. Pyridoxal diffusion extracellular to periplasm, no gene assigned.
- ATP [cytosol] + H2O [cytosol] + Pyridoxal [periplasm] → ADP [cytosol] + H+ [cytosol] + phosphate [cytosol] + Pyridoxal [cytosol]. Pyridoxal transport via ECF transporter, periplasmatic, no gene assigned.
- Lactam N-Glucuronide Of R406 [extracellular space] ⇌ Lactam N-Glucuronide Of R406 [periplasm]. Lactam N-Glucuronide Of R406 diffusion extracellular to periplasm, no gene assigned.
- H+ [periplasm] + Lactam N-Glucuronide Of R406 [periplasm] → H+ [cytosol] + Lactam N-Glucuronide Of R406 [cytosol]. Glucuronate transport in via proton symport Lactam N-Glucuronide Of R406, periplasmatic, no gene assigned.
- R406 [cytosol] → R406 [periplasm]. beta-glucuronidase reaction product export R406, periplasmatic, no gene assigned.
- R406 [extracellular space] ⇌ R406 [periplasm]. R406 diffusion extracellular to periplasm, no gene assigned.
- Glucuronide R529 [extracellular space] ⇌ Glucuronide R529 [periplasm]. Glucuronide R529 diffusion extracellular to periplasm, no gene assigned.
- H+ [periplasm] + Glucuronide R529 [periplasm] → H+ [cytosol] + Glucuronide R529 [cytosol]. Glucuronate transport in via proton symport Glucuronide R529, periplasmatic, no gene assigned.
- R529 [cytosol] → R529 [periplasm]. beta-glucuronidase reaction product export R529, periplasmatic, no gene assigned.
- R529 [extracellular space] ⇌ R529 [periplasm]. R529 diffusion extracellular to periplasm, no gene assigned.
- R788 (Fostamatinib) [extracellular space] ⇌ R788 (Fostamatinib) [periplasm]. R788 (Fostamatinib) diffusion extracellular to periplasm, no gene assigned.
- regorafenib-N-ß-glucuronide [extracellular space] ⇌ regorafenib-N-ß-glucuronide [periplasm]. regorafenib-N-?î?Ö-glucuronide diffusion extracellular to periplasm, no gene assigned.
- H+ [periplasm] + regorafenib-N-ß-glucuronide [periplasm] → H+ [cytosol] + regorafenib-N-ß-glucuronide [cytosol]. Glucuronate transport in via proton symport regorafenib-glucuronide, periplasmatic, no gene assigned.
- Regorafenib [cytosol] → Regorafenib [periplasm]. beta-glucuronidase reaction product export regorafenib, periplasmatic, no gene assigned.
- Regorafenib [extracellular space] ⇌ Regorafenib [periplasm]. Regorafenib diffusion extracellular to periplasm, no gene assigned.
- Repaglinide Acyl-Beta-D-Glucuronide [extracellular space] ⇌ Repaglinide Acyl-Beta-D-Glucuronide [periplasm]. Repaglinide Acyl-Beta-D-Glucuronide diffusion extracellular to periplasm, no gene assigned.
- H+ [periplasm] + Repaglinide Acyl-Beta-D-Glucuronide [periplasm] → H+ [cytosol] + Repaglinide Acyl-Beta-D-Glucuronide [cytosol]. Glucuronate transport in via proton symport Repaglinide Acyl-Beta-D-Glucuronide, periplasmatic, no gene assigned.
- Repaglinide [cytosol] → Repaglinide [periplasm]. beta-glucuronidase reaction product export Repaglinide, periplasmatic, no gene assigned.
- Repaglinide [extracellular space] ⇌ Repaglinide [periplasm]. Repaglinide diffusion extracellular to periplasm, no gene assigned.
- Riboflavin [extracellular space] ⇌ Riboflavin [periplasm]. Riboflavin diffusion extracellular to periplasm, no gene assigned.
- H+ [periplasm] + Riboflavin [periplasm] ⇌ H+ [cytosol] + Riboflavin [cytosol]. riboflavin transport in via proton symport reversible, periplasmatic, no gene assigned.
- D-ribose [extracellular space] ⇌ D-ribose [periplasm]. D-ribose diffusion extracellular to periplasm, no gene assigned.
- ATP [cytosol] + H2O [cytosol] + D-ribose [periplasm] → ADP [cytosol] + H+ [cytosol] + phosphate [cytosol] + D-ribose [cytosol]. D-ribose transport via ABC system, periplasmatic (EC 3.6.3.17), no gene assigned.
- ATP [cytosol] + H2O [cytosol] + D-ribose [cytosol] → ADP [cytosol] + H+ [cytosol] + phosphate [cytosol] + D-ribose [periplasm]. D-ribose transport out via ABC system, periplasmatic, no gene assigned.
- L-Rhamnose [extracellular space] ⇌ L-Rhamnose [periplasm]. L-Rhamnose diffusion extracellular to periplasm, no gene assigned.
- H+ [periplasm] + L-Rhamnose [periplasm] ⇌ H+ [cytosol] + L-Rhamnose [cytosol]. L-rhamnose transport via proton symport, periplasmatic, no gene assigned.
- SKF 104557 Carbamyl Glucuronide [extracellular space] ⇌ SKF 104557 Carbamyl Glucuronide [periplasm]. SKF 104557 Carbamyl Glucuronide diffusion extracellular to periplasm, no gene assigned.
- H+ [periplasm] + SKF 104557 Carbamyl Glucuronide [periplasm] → H+ [cytosol] + SKF 104557 Carbamyl Glucuronide [cytosol]. Glucuronate transport in via proton symport SKF 104557 Carbamyl Glucuronide, periplasmatic, no gene assigned.
- SKF 104557 (N-Despropyl Ropinirole) [cytosol] → SKF 104557 (N-Despropyl Ropinirole) [periplasm]. beta-glucuronidase reaction product export SKF 104557  (N-Despropyl Ropinirole), periplasmatic, no gene assigned.
- SKF 104557 (N-Despropyl Ropinirole) [extracellular space] ⇌ SKF 104557 (N-Despropyl Ropinirole) [periplasm]. SKF 104557  (N-Despropyl Ropinirole) diffusion extracellular to periplasm, no gene assigned.
- SKF 96990 Glucuronide [extracellular space] ⇌ SKF 96990 Glucuronide [periplasm]. SKF 96990 Glucuronide diffusion extracellular to periplasm, no gene assigned.
- H+ [periplasm] + SKF 96990 Glucuronide [periplasm] → H+ [cytosol] + SKF 96990 Glucuronide [cytosol]. Glucuronate transport in via proton symport SKF 96990 Glucuronide, periplasmatic, no gene assigned.
- SKF 96990 [cytosol] → SKF 96990 [periplasm]. beta-glucuronidase reaction product export SKF 96990, periplasmatic, no gene assigned.
- SKF 96990 [extracellular space] ⇌ SKF 96990 [periplasm]. SKF 96990 diffusion extracellular to periplasm, no gene assigned.
- SKF 89124 Glucuronide [extracellular space] ⇌ SKF 89124 Glucuronide [periplasm]. SKF 89124 Glucuronide diffusion extracellular to periplasm, no gene assigned.
- H+ [periplasm] + SKF 89124 Glucuronide [periplasm] → H+ [cytosol] + SKF 89124 Glucuronide [cytosol]. Glucuronate transport in via proton symport SKF 89124 Glucuronide, periplasmatic, no gene assigned.
- Hydroxy Ropinirole [cytosol] → Hydroxy Ropinirole [periplasm]. beta-glucuronidase reaction product export Hydroxy Ropinirole, periplasmatic, no gene assigned.
- Hydroxy Ropinirole [extracellular space] ⇌ Hydroxy Ropinirole [periplasm]. Hydroxy Ropinirole diffusion extracellular to periplasm, no gene assigned.
- rosuvastatin-glucuronide [extracellular space] ⇌ rosuvastatin-glucuronide [periplasm]. rosuvastatin-glucuronide diffusion extracellular to periplasm, no gene assigned.
- H+ [periplasm] + rosuvastatin-glucuronide [periplasm] → H+ [cytosol] + rosuvastatin-glucuronide [cytosol]. Glucuronate transport in via proton symport rosuvastatin-glucuronide, periplasmatic, no gene assigned.
- rosuvastatin [cytosol] → rosuvastatin [periplasm]. beta-glucuronidase reaction product export rosuvastatin, periplasmatic, no gene assigned.
- rosuvastatin [extracellular space] ⇌ rosuvastatin [periplasm]. rosuvastatin diffusion extracellular to periplasm, no gene assigned.
- R-6-Hydroxywarfarin Glucuronate [extracellular space] ⇌ R-6-Hydroxywarfarin Glucuronate [periplasm]. R-6-Hydroxywarfarin Glucuronate diffusion extracellular to periplasm, no gene assigned.
- R-6-Hydroxywarfarin Glucuronate [periplasm] + H+ [periplasm] → R-6-Hydroxywarfarin Glucuronate [cytosol] + H+ [cytosol]. Glucuronate transport in via proton symport R-6-Hydroxywarfarin Glucuronate, periplasmatic, no gene assigned.
- R-6-Hydroxywarfarin [cytosol] → R-6-Hydroxywarfarin [periplasm]. beta-glucuronidase reaction product export R-6-Hydroxywarfarin, periplasmatic, no gene assigned.
- R-6-Hydroxywarfarin [extracellular space] ⇌ R-6-Hydroxywarfarin [periplasm]. R-6-Hydroxywarfarin diffusion extracellular to periplasm, no gene assigned.
- R-7-Hydroxy Warfarin Glucuronate [extracellular space] ⇌ R-7-Hydroxy Warfarin Glucuronate [periplasm]. R-7-Hydroxy Warfarin Glucuronate diffusion extracellular to periplasm, no gene assigned.
- R-7-Hydroxy Warfarin Glucuronate [periplasm] + H+ [periplasm] → R-7-Hydroxy Warfarin Glucuronate [cytosol] + H+ [cytosol]. Glucuronate transport in via proton symport R-7-Hydroxy Warfarin Glucuronate, periplasmatic, no gene assigned.
- R-7-Hydroxywarfarin [cytosol] → R-7-Hydroxywarfarin [periplasm]. beta-glucuronidase reaction product export R-7-Hydroxywarfarin, periplasmatic, no gene assigned.
- R-7-Hydroxywarfarin [extracellular space] ⇌ R-7-Hydroxywarfarin [periplasm]. R-7-Hydroxywarfarin diffusion extracellular to periplasm, no gene assigned.
- R-8-Hydroxywarfarin Glucuronate [extracellular space] ⇌ R-8-Hydroxywarfarin Glucuronate [periplasm]. R-8-Hydroxywarfarin Glucuronate diffusion extracellular to periplasm, no gene assigned.
- R-8-Hydroxywarfarin Glucuronate [periplasm] + H+ [periplasm] → R-8-Hydroxywarfarin Glucuronate [cytosol] + H+ [cytosol]. Glucuronate transport in via proton symport R-8-Hydroxywarfarin Glucuronate, periplasmatic, no gene assigned.
- R-8-Hydroxywarfarin [cytosol] → R-8-Hydroxywarfarin [periplasm]. beta-glucuronidase reaction product export R-8-Hydroxywarfarin, periplasmatic, no gene assigned.
- R-8-Hydroxywarfarin [extracellular space] ⇌ R-8-Hydroxywarfarin [periplasm]. R-8-Hydroxywarfarin diffusion extracellular to periplasm, no gene assigned.
- Salicin [extracellular space] ⇌ Salicin [periplasm]. Salicin diffusion extracellular to periplasm, no gene assigned.
- Phosphoenolpyruvate [cytosol] + Salicin [periplasm] → Pyruvate [cytosol] + Salicin 6-phosphate [cytosol]. salicin transport via PEP:Pyr PTS, periplasmatic, no gene assigned.
- D-glucitol [extracellular space] ⇌ D-glucitol [periplasm]. D-glucitol diffusion extracellular to periplasm, no gene assigned.
- Phosphoenolpyruvate [cytosol] + D-glucitol [periplasm] → Pyruvate [cytosol] + D-Sorbitol 6-phosphate [cytosol]. D sorbitol transport via PEPPyr PTS, periplasmatic, no gene assigned.
- Sb-611855 (Intermediate Of M3) [cytosol] → Sb-611855 (Intermediate Of M3) [periplasm]. beta-glucuronidase reaction product export Sb-611855 (Intermediate Of M3), periplasmatic, no gene assigned.
- Sb-611855 (Intermediate Of M3) [extracellular space] ⇌ Sb-611855 (Intermediate Of M3) [periplasm]. Sb-611855 (Intermediate Of M3) diffusion extracellular to periplasm, no gene assigned.
- Sb_Y (Intermediate Of M4) [cytosol] → Sb_Y (Intermediate Of M4) [periplasm]. beta-glucuronidase reaction product export Sb_Y (Intermediate Of M4), periplasmatic, no gene assigned.
- Sb_Y (Intermediate Of M4) [extracellular space] ⇌ Sb_Y (Intermediate Of M4) [periplasm]. Sb_Y (Intermediate Of M4) diffusion extracellular to periplasm, no gene assigned.
- SCH 488128 [extracellular space] ⇌ SCH 488128 [periplasm]. SCH 488128 diffusion extracellular to periplasm, no gene assigned.
- H+ [periplasm] + SCH 488128 [periplasm] → H+ [cytosol] + SCH 488128 [cytosol]. Glucuronate transport in via proton symport SCH 488128, periplasmatic, no gene assigned.
- SCH 57871 Glucuronide [extracellular space] ⇌ SCH 57871 Glucuronide [periplasm]. SCH 57871 Glucuronide diffusion extracellular to periplasm, no gene assigned.
- H+ [periplasm] + SCH 57871 Glucuronide [periplasm] → H+ [cytosol] + SCH 57871 Glucuronide [cytosol]. Glucuronate transport in via proton symport SCH 57871 Glucuronide, periplasmatic, no gene assigned.
- SCH 57871 [cytosol] → SCH 57871 [periplasm]. beta-glucuronidase reaction product export SCH 57871, periplasmatic, no gene assigned.